KBase model GCF_000017565.1: Fructose and mannose metabolism
Organism: Parvibaculum lavamentivorans DS-1
4 reactions and 5 genes.
The model file names no subsystems; reactions are grouped by the subsystem or pathway that their identifiers have in BiGG, VMH, KEGG or MetaCyc, so a group may be only a fragment of its pathway.

1. D-Glucitol:NAD+ 2-oxidoreductase (rxn00634_c0), EC 1.1.1.124, 1.1.1.138, 1.1.1.14
   NAD + Sorbitol ⇌ NADH + H+ + D-Fructose  (cytosol)
   Genes: PLAV_RS09140
   KEGG R00875

2. D-Mannose 6-phosphate 1,6-phosphomutase (rxn01329_c0), EC 5.4.2.8
   D-mannose-6-phosphate ⇌ D-Mannose1-phosphate  (cytosol)
   Genes: PLAV_RS05360
   KEGG R01818

3. GDP:D-mannose-1-phosphate guanylyltransferase (rxn00640_c0), EC 2.7.7.22
   GDP + D-Mannose1-phosphate ⇌ Phosphate + GDP-mannose  (cytosol)
   Genes: PLAV_RS09765
   KEGG R00883

4. GDP-mannose 4,6-hydro-lyase (GDP-4-dehydro-6-deoxy-D-mannose-forming) (rxn00642_c0), EC 4.2.1.47
   GDP-mannose → H2O + GDP-4-dehydro-D-rhamnose  (cytosol)
   Genes: PLAV_RS09745 and PLAV_RS09750
   KEGG R00888